Path2Models BMID000000140224: Lipoic acid metabolism
Organism: Polynucleobacter necessarius subsp. asymbioticus (strain DSM 18221 / CIP 109841 / QLW-P1DMWA-1)
4 reactions and 2 genes.
The model assigns no subsystems; reactions are grouped by the KEGG pathway of their KEGG reaction, so a group may be only a fragment of its pathway. Arrows are two-way because the pipeline did not curate directions.

- 2 5'-deoxyadenosine + 2 L-methionine zwitterion + a [lipoyl-carrier protein] N6-lipoyl-L-lysine <=> 2 S-adenosyl-L-methionine + Protein N6-(octanoyl)lysine + 2 a sulfur acceptor in the intracellular. protein N6-(octanoyl)lysine:sulfur sulfurtransferase (EC 2.8.1.8), encoded by lipA.
- apoprotein + octanoyl-[acyl-carrier protein] <=> Protein N6-(octanoyl)lysine + holo-[acyl-carrier protein] in the intracellular. octanoyl-[acp]:protein N6-octanoyltransferase (EC 2.3.1.181), encoded by lipB.
- holo-[acyl-carrier protein] + a [lipoyl-carrier protein] N6-lipoyl-L-lysine <=> Lipoyl-[acp] + apoprotein in the intracellular. lipoyl-[acp]:protein N6-lipoyltransferase (EC 2.3.1.181), encoded by lipB.
- 2 5'-deoxyadenosine + 2 L-methionine zwitterion + Lipoyl-[acp] <=> 2 S-adenosyl-L-methionine + 2 a sulfur acceptor + octanoyl-[acyl-carrier protein] in the intracellular. octanoyl-[acp]:sulfur sulfurtransferase (EC 2.8.1.8), encoded by lipA.